AGORA2 Escherichia coli O121 H19 str MT 2: Propanoate metabolism
Organism: Escherichia coli O121 H19 str MT 2
12 reactions and 17 genes.

reaction | equation | compartment | EC | gene rule | PMID
12PPDSDH: S Propane 1 2 diol dehydratase | (S)-propane-1,2-diol → Water + Propanal | cytosol | 4.2.1.28 | KES_RS0117875 or KES_RS0117885 or KES_RS0117880 | -
AACOAT: Acetoacetyl Coenzyme A:Acetate Coa-Transferase | Acetoacetate + ATP + Coenzyme A → Acetoacetyl-CoA + AMP + Diphosphate | cytosol | 6.2.1.16 | unknown gene and KES_RS0103580 | -
MMM2r: Methylmalonyl-CoA mutase | Succinyl-CoA ⇌ (R)-methylmalonyl-CoA(5-) | cytosol | 5.4.99.2 | KES_RS0112565 | -
OBTFL: 2-Oxobutanoate formate lyase | 2-Oxobutanoate + Coenzyme A → Formate + Propanoyl-CoA | cytosol | 2.3.1.54 | (KES_RS0125995 or KES_RS0116045 or KES_RS0104555 or KES_RS0109935) or KES_RS0125995 | -
MCITS: 2-Methylcitrate Synthase | Water + Oxaloacetate + Propanoyl-CoA → 2-methylcitrate(3-) + Coenzyme A + proton | cytosol | 2.3.3.5 | KES_RS0100715 | -
MCITD: 2-methylcitrate dehydratase | 2-methylcitrate(3-) → (Z)-but-2-ene-1,2,3-tricarboxylate + Water | cytosol | 4.2.1.79 | KES_RS0100720 | -
MICITD: 2-methylisocitrate dehydratase | (Z)-but-2-ene-1,2,3-tricarboxylate + Water → (2S,3R)-3-hydroxybutane-1,2,3-tricarboxylate | cytosol | 4.2.1.99 | - | -
MCITL2: methylisocitrate lyase | (2S,3R)-3-hydroxybutane-1,2,3-tricarboxylate ⇌ Pyruvate + Succinate | cytosol | 4.1.3.30 | KES_RS0100710 | -
PTA2: Phosphate acetyltransferase | hydrogenphosphate + Propanoyl-CoA → Coenzyme A + Propanoyl phosphate | cytosol | 2.3.1.8 | KES_RS0104150 | -
PPAKr: Propionate kinase | ADP + Propanoyl phosphate ⇌ ATP + Propionate | cytosol | 2.7.2.1 | (KES_RS0104145 or KES_RS0126000) or KES_RS0126000 | -
ACCOAL: Acetate Coenzyme A Ligase (ADP-Forming) | ATP + Coenzyme A + Propionate → ADP + hydrogenphosphate + Propanoyl-CoA | cytosol | 6.2.1.13 | KES_RS0100725 and KES_RS0110120 | -
ACS2: Acetyl Coenzyme A Synthase (Propionate) | ATP + Coenzyme A + Propionate → AMP + Propanoyl-CoA + Diphosphate | cytosol | 6.2.1.17 | KES_RS0100725 | -

Genes: KES_RS0117875, KES_RS0117885, KES_RS0117880, KES_RS0103580, KES_RS0100725, KES_RS0110120, KES_RS0100720, KES_RS0100710, KES_RS0100715, KES_RS0112565, KES_RS0125995, KES_RS0116045, KES_RS0104555, KES_RS0109935, KES_RS0104145, KES_RS0126000, KES_RS0104150